The Consensus Genome-Scale Metabolic Model of Yeast (hongzhonglu/digital_cell_course): Transport [erm, gm]
Organism: Saccharomyces cerevisiae S288C
41 reactions and 3 genes.

reaction | equation | compartment | EC | gene rule | PMID
diglyceride (1-16:0, 2-16:1) transport, ER membrane-Golgi membrane | diglyceride (1-16:0, 2-16:1) [endoplasmic reticulum membrane] <=> diglyceride (1-16:0, 2-16:1) [Golgi membrane] | several | - | - | -
diglyceride (1-16:1, 2-16:1) transport, ER membrane-Golgi membrane | diglyceride (1-16:1, 2-16:1) [endoplasmic reticulum membrane] <=> diglyceride (1-16:1, 2-16:1) [Golgi membrane] | several | - | - | -
diglyceride (1-18:0, 2-16:1) transport, ER membrane-Golgi membrane | diglyceride (1-18:0, 2-16:1) [endoplasmic reticulum membrane] <=> diglyceride (1-18:0, 2-16:1) [Golgi membrane] | several | - | - | -
diglyceride (1-18:1, 2-16:1) transport, ER membrane-Golgi membrane | diglyceride (1-18:1, 2-16:1) [endoplasmic reticulum membrane] <=> diglyceride (1-18:1, 2-16:1) [Golgi membrane] | several | - | - | -
diglyceride (1-16:0, 2-18:1) transport, ER membrane-Golgi membrane | diglyceride (1-16:0, 2-18:1) [endoplasmic reticulum membrane] <=> diglyceride (1-16:0, 2-18:1) [Golgi membrane] | several | - | - | -
diglyceride (1-16:1, 2-18:1) transport, ER membrane-Golgi membrane | diglyceride (1-16:1, 2-18:1) [endoplasmic reticulum membrane] <=> diglyceride (1-16:1, 2-18:1) [Golgi membrane] | several | - | - | -
diglyceride (1-18:0, 2-18:1) transport, ER membrane-Golgi membrane | diglyceride (1-18:0, 2-18:1) [endoplasmic reticulum membrane] <=> diglyceride (1-18:0, 2-18:1) [Golgi membrane] | several | - | - | -
diglyceride (1-18:1, 2-18:1) transport, ER membrane-Golgi membrane | diglyceride (1-18:1, 2-18:1) [endoplasmic reticulum membrane] <=> diglyceride (1-18:1, 2-18:1) [Golgi membrane] | several | - | - | -
phosphatidate (1-16:0, 2-16:1) transport, ER membrane-Golgi membrane | phosphatidate (1-16:0, 2-16:1) [endoplasmic reticulum membrane] <=> phosphatidate (1-16:0, 2-16:1) [Golgi membrane] | several | - | - | -
phosphatidate (1-16:1, 2-16:1) transport, ER membrane-Golgi membrane | phosphatidate (1-16:1, 2-16:1) [endoplasmic reticulum membrane] <=> phosphatidate (1-16:1, 2-16:1) [Golgi membrane] | several | - | - | -
phosphatidate (1-18:0, 2-16:1) transport, ER membrane-Golgi membrane | phosphatidate (1-18:0, 2-16:1) [endoplasmic reticulum membrane] <=> phosphatidate (1-18:0, 2-16:1) [Golgi membrane] | several | - | - | -
phosphatidate (1-18:1, 2-16:1) transport, ER membrane-Golgi membrane | phosphatidate (1-18:1, 2-16:1) [endoplasmic reticulum membrane] <=> phosphatidate (1-18:1, 2-16:1) [Golgi membrane] | several | - | - | -
phosphatidate (1-16:0, 2-18:1) transport, ER membrane-Golgi membrane | phosphatidate (1-16:0, 2-18:1) [endoplasmic reticulum membrane] <=> phosphatidate (1-16:0, 2-18:1) [Golgi membrane] | several | - | - | -
phosphatidate (1-16:1, 2-18:1) transport, ER membrane-Golgi membrane | phosphatidate (1-16:1, 2-18:1) [endoplasmic reticulum membrane] <=> phosphatidate (1-16:1, 2-18:1) [Golgi membrane] | several | - | - | -
phosphatidate (1-18:0, 2-18:1) transport, ER membrane-Golgi membrane | phosphatidate (1-18:0, 2-18:1) [endoplasmic reticulum membrane] <=> phosphatidate (1-18:0, 2-18:1) [Golgi membrane] | several | - | - | -
phosphatidate (1-18:1, 2-18:1) transport, ER membrane-Golgi membrane | phosphatidate (1-18:1, 2-18:1) [endoplasmic reticulum membrane] <=> phosphatidate (1-18:1, 2-18:1) [Golgi membrane] | several | - | - | -
1-phosphatidyl-1D-myo-inositol (1-16:0, 2-16:1) transport, ER membrane-Golgi membrane | 1-phosphatidyl-1D-myo-inositol (1-16:0, 2-16:1) [endoplasmic reticulum membrane] <=> 1-phosphatidyl-1D-myo-inositol (1-16:0, 2-16:1) [Golgi membrane] | several | - | - | -
1-phosphatidyl-1D-myo-inositol (1-16:1, 2-16:1) transport, ER membrane-Golgi membrane | 1-phosphatidyl-1D-myo-inositol (1-16:1, 2-16:1) [endoplasmic reticulum membrane] <=> 1-phosphatidyl-1D-myo-inositol (1-16:1, 2-16:1) [Golgi membrane] | several | - | - | -
1-phosphatidyl-1D-myo-inositol (1-18:0, 2-16:1) transport, ER membrane-Golgi membrane | 1-phosphatidyl-1D-myo-inositol (1-18:0, 2-16:1) [endoplasmic reticulum membrane] <=> 1-phosphatidyl-1D-myo-inositol (1-18:0, 2-16:1) [Golgi membrane] | several | - | - | -
1-phosphatidyl-1D-myo-inositol (1-18:1, 2-16:1) transport, ER membrane-Golgi membrane | 1-phosphatidyl-1D-myo-inositol (1-18:1, 2-16:1) [endoplasmic reticulum membrane] <=> 1-phosphatidyl-1D-myo-inositol (1-18:1, 2-16:1) [Golgi membrane] | several | - | - | -
1-phosphatidyl-1D-myo-inositol (1-16:0, 2-18:1) transport, ER membrane-Golgi membrane | 1-phosphatidyl-1D-myo-inositol (1-16:0, 2-18:1) [endoplasmic reticulum membrane] <=> 1-phosphatidyl-1D-myo-inositol (1-16:0, 2-18:1) [Golgi membrane] | several | - | - | -
1-phosphatidyl-1D-myo-inositol (1-16:1, 2-18:1) transport, ER membrane-Golgi membrane | 1-phosphatidyl-1D-myo-inositol (1-16:1, 2-18:1) [endoplasmic reticulum membrane] <=> 1-phosphatidyl-1D-myo-inositol (1-16:1, 2-18:1) [Golgi membrane] | several | - | - | -
1-phosphatidyl-1D-myo-inositol (1-18:0, 2-18:1) transport, ER membrane-Golgi membrane | 1-phosphatidyl-1D-myo-inositol (1-18:0, 2-18:1) [endoplasmic reticulum membrane] <=> 1-phosphatidyl-1D-myo-inositol (1-18:0, 2-18:1) [Golgi membrane] | several | - | - | -
1-phosphatidyl-1D-myo-inositol (1-18:1, 2-18:1) transport, ER membrane-Golgi membrane | 1-phosphatidyl-1D-myo-inositol (1-18:1, 2-18:1) [endoplasmic reticulum membrane] <=> 1-phosphatidyl-1D-myo-inositol (1-18:1, 2-18:1) [Golgi membrane] | several | - | - | -
phosphatidyl-L-serine (1-16:0, 2-16:1) transport, ER membrane-Golgi membrane | phosphatidyl-L-serine (1-16:0, 2-16:1) [endoplasmic reticulum membrane] <=> phosphatidyl-L-serine (1-16:0, 2-16:1) [Golgi membrane] | several | - | NEO1 or DNF3 | -
phosphatidyl-L-serine (1-16:1, 2-16:1) transport, ER membrane-Golgi membrane | phosphatidyl-L-serine (1-16:1, 2-16:1) [endoplasmic reticulum membrane] <=> phosphatidyl-L-serine (1-16:1, 2-16:1) [Golgi membrane] | several | - | NEO1 or DNF3 | -
phosphatidyl-L-serine (1-18:0, 2-16:1) transport, ER membrane-Golgi membrane | phosphatidyl-L-serine (1-18:0, 2-16:1) [endoplasmic reticulum membrane] <=> phosphatidyl-L-serine (1-18:0, 2-16:1) [Golgi membrane] | several | - | NEO1 or DNF3 | -
phosphatidyl-L-serine (1-18:1, 2-16:1) transport, ER membrane-Golgi membrane | phosphatidyl-L-serine (1-18:1, 2-16:1) [endoplasmic reticulum membrane] <=> phosphatidyl-L-serine (1-18:1, 2-16:1) [Golgi membrane] | several | - | NEO1 or DNF3 | -
phosphatidyl-L-serine (1-16:0, 2-18:1) transport, ER membrane-Golgi membrane | phosphatidyl-L-serine (1-16:0, 2-18:1) [endoplasmic reticulum membrane] <=> phosphatidyl-L-serine (1-16:0, 2-18:1) [Golgi membrane] | several | - | NEO1 or DNF3 | -
phosphatidyl-L-serine (1-16:1, 2-18:1) transport, ER membrane-Golgi membrane | phosphatidyl-L-serine (1-16:1, 2-18:1) [endoplasmic reticulum membrane] <=> phosphatidyl-L-serine (1-16:1, 2-18:1) [Golgi membrane] | several | - | NEO1 or DNF3 | -
phosphatidyl-L-serine (1-18:0, 2-18:1) transport, ER membrane-Golgi membrane | phosphatidyl-L-serine (1-18:0, 2-18:1) [endoplasmic reticulum membrane] <=> phosphatidyl-L-serine (1-18:0, 2-18:1) [Golgi membrane] | several | - | NEO1 or DNF3 | -
phosphatidyl-L-serine (1-18:1, 2-18:1) transport, ER membrane-Golgi membrane | phosphatidyl-L-serine (1-18:1, 2-18:1) [endoplasmic reticulum membrane] <=> phosphatidyl-L-serine (1-18:1, 2-18:1) [Golgi membrane] | several | - | NEO1 or DNF3 | -
phosphatidylethanolamine (1-16:0, 2-16:1) transport, Golgi membrane-ER membrane | phosphatidylethanolamine (1-16:0, 2-16:1) [Golgi membrane] <=> phosphatidylethanolamine (1-16:0, 2-16:1) [endoplasmic reticulum membrane] | several | - | DRS2 | -
phosphatidylethanolamine (1-16:1, 2-16:1) transport, Golgi membrane-ER membrane | phosphatidylethanolamine (1-16:1, 2-16:1) [Golgi membrane] <=> phosphatidylethanolamine (1-16:1, 2-16:1) [endoplasmic reticulum membrane] | several | - | DRS2 | -
phosphatidylethanolamine (1-18:0, 2-16:1) transport, Golgi membrane-ER membrane | phosphatidylethanolamine (1-18:0, 2-16:1) [Golgi membrane] <=> phosphatidylethanolamine (1-18:0, 2-16:1) [endoplasmic reticulum membrane] | several | - | DRS2 | -
phosphatidylethanolamine (1-18:1, 2-16:1) transport, Golgi membrane-ER membrane | phosphatidylethanolamine (1-18:1, 2-16:1) [Golgi membrane] <=> phosphatidylethanolamine (1-18:1, 2-16:1) [endoplasmic reticulum membrane] | several | - | DRS2 | -
phosphatidylethanolamine (1-16:0, 2-18:1) transport, Golgi membrane-ER membrane | phosphatidylethanolamine (1-16:0, 2-18:1) [Golgi membrane] <=> phosphatidylethanolamine (1-16:0, 2-18:1) [endoplasmic reticulum membrane] | several | - | DRS2 | -
phosphatidylethanolamine (1-16:1, 2-18:1) transport, Golgi membrane-ER membrane | phosphatidylethanolamine (1-16:1, 2-18:1) [Golgi membrane] <=> phosphatidylethanolamine (1-16:1, 2-18:1) [endoplasmic reticulum membrane] | several | - | DRS2 | -
phosphatidylethanolamine (1-18:0, 2-18:1) transport, Golgi membrane-ER membrane | phosphatidylethanolamine (1-18:0, 2-18:1) [Golgi membrane] <=> phosphatidylethanolamine (1-18:0, 2-18:1) [endoplasmic reticulum membrane] | several | - | DRS2 | -
phosphatidylethanolamine (1-18:1, 2-18:1) transport, Golgi membrane-ER membrane | phosphatidylethanolamine (1-18:1, 2-18:1) [Golgi membrane] <=> phosphatidylethanolamine (1-18:1, 2-18:1) [endoplasmic reticulum membrane] | several | - | DRS2 | -
Probable phospholipid-transporting ATPase DNF3 (EC 3.6.3.1) (Aminophospholipid translocase) (APT) (Phospholipid translocase) (PLT) | H2O [endoplasmic reticulum membrane] + ATP [endoplasmic reticulum membrane] + phospholipid [endoplasmic reticulum membrane] => H+ [endoplasmic reticulum membrane] + phosphate [endoplasmic reticulum membrane] + phospholipid [Golgi membrane] + ADP [endoplasmic reticulum membrane] | several | 3.6.3.1 | DNF3 | -

Genes: NEO1, DNF3, DRS2